blankName (saracardoso/Metabolic_Models): Arginine and proline metabolism
Organism: Homo sapiens
65 reactions and 53 genes.

reaction | equation | compartment | EC | gene rule | PMID
MAR03809 | citrulline + H+ + Pi → carbamoyl-phosphate + ornithine | mitochondria | 2.1.3.3 | OTC | 12788037, 893420 Closed in the default model.
MAR03807 | AKG + ornithine ⇌ glutamate + L-glutamate 5-semialdehyde | mitochondria | 2.6.1.13 | OAT | 11465067, 3816496, 6819292
MAR03806 | glutamate + 2 H+ + NADH ⇌ H2O + L-glutamate 5-semialdehyde + NAD+ | mitochondria | 1.5.1.12 | ALDH4A1 | 1286669, 2211729
MAR03895 | ATP + glutamate → ADP + glutamyl-5-phosphate | mitochondria | 2.7.2.11 | ALDH18A1 | 10736367, 8761662 Closed in the default model.
MAR03897 | glutamyl-5-phosphate + H+ + NADPH → L-glutamate 5-semialdehyde + NADP+ + Pi | mitochondria | 1.2.1.41 | ALDH18A1 | 10736367, 8761662 Closed in the default model.
MAR08416 | acetyl-CoA + glutamate → CoA + H+ + N-acetyl-L-glutamate | mitochondria | - | NAGS | - Closed in the default model.
MAR03816 | arginine + H2O → ornithine + urea | cytosol | 3.5.3.1 | ARG2 or ARG1 | 12055339, 3583682, 743206, 9144563
MAR04212 | H+ + ornithine → CO2 + putrescine | cytosol | 4.1.1.17 | ODC1 | 10623504, 15670771, 6853503, 8608396
MAR04075 | putrescine + S-adenosylmethioninamine → 5-methylthioadenosine + H+ + spermidine | cytosol | 2.5.1.16 | SRM | 2730590, 3109311
MAR05384 | 5-methylthioadenosine + Pi → adenine + methylthioribose-1p | cytosol | 2.4.2.28 | MTAP | 1903946, 415762, 5378381, 7732755
MAR04077 | S-adenosylmethioninamine + spermidine → 5-methylthioadenosine + H+ + spermine | cytosol | 2.5.1.16, 2.5.1.22 | SMS or SRM | 2730590, 3109311
MAR06938 | CoA + H+ + N1-acetylspermidine ⇌ acetyl-CoA + spermidine | cytosol | 2.3.1.57 | SAT1 or SAT2 | 10978316
MAR06940 | CoA + H+ + N8-acetylspermidine ⇌ acetyl-CoA + spermidine | cytosol | - | - | -
MAR08603 | acetyl-CoA + putrescine → CoA + H+ + N-acetylputrescine | cytosol | 2.3.1.57 | SAT1 or SAT2 | -
MAR08604 | H2O + N-acetylputrescine + O2 → H+ + H2O2 + N4-acetylaminobutanal + NH3 | cytosol | 1.4.3.4 | AOC1 or MAOB or AOC3 or AOC2 or MAOA | -
MAR08605 | H2O + N4-acetylaminobutanal + NAD+ → 4-acetamidobutanoate + 2 H+ + NADH | cytosol | 1.2.1.3 | ALDH3A2 or ALDH2 or ALDH1B1 or ALDH9A1 or ALDH7A1 | -
MAR06965 | dehydrospermidine + H+ + NADH ⇌ NAD+ + spermidine | cytosol | 2.5.1.46 | DHPS | 9188485, 9188485, 9188485, 9188485
MAR08606 | H2O + O2 + putrescine → 4-aminobutanal + H+ + H2O2 + NH3 | cytosol | 1.4.3.22 | AOC1 or AOC2 | -
MAR08425 | H2O + N-acetylornithine ⇌ acetate + ornithine | cytosol | 3.5.1.14 | ABHD14A-ACY1 or ACY1 | -
MAR03832 | arginine + H2O → citrulline + H+ + NH3 | cytosol | 3.5.3.6 | - | - Closed in the default model.
MAR03956 | CO2 + H2O → H+ + HCO3- | mitochondria | 4.2.1.1 | CA5B or CA5A | -
MAR04073 | H+ + SAM → CO2 + S-adenosylmethioninamine | cytosol | 4.1.1.50 | AMD1 | 1764068
MAR04190 | arginine + H+ + NADPH + O2 → H2O + N-(omega)-hydroxyarginine + NADP+ | cytosol | 1.14.13.39 | NOS2 or NOS1 or NOS3 | 11125020, 7515853 Closed in the default model.
MAR03993 | 2 N-(omega)-hydroxyarginine + NADPH + 2 O2 → 2 citrulline + H+ + 2 H2O + NADP+ + 2 NO | cytosol | 1.14.13.39 | NOS2 or NOS1 or NOS3 | - Closed in the default model.
MAR04191 | arginine + H+ → agmatine + CO2 | mitochondria | 4.1.1.19 | AZIN2 | 10800966, 14738999 Closed in the default model.
MAR04424 | agmatine + H2O → putrescine + urea | mitochondria | 3.5.3.11 | AGMAT | 11804860, 14648699 Closed in the default model.
MAR04422 | H+ + ornithine → CO2 + putrescine | extracellular | 4.1.1.17 | ODC1 | 10623504, 15670771, 6853503, 8608396
MAR04423 | H2O + O2 + putrescine → 4-aminobutanal + H+ + H2O2 + NH3 | extracellular | 1.4.3.10, 1.4.3.6 | AOC1 or AOC3 or AOC2 | 12072962, 15795708, 17006978, 6403048 Closed in the default model.
MAR04583 | creatine + H+ + SAH ⇌ guanidinoacetate + SAM | cytosol | 2.1.1.2 | GAMT | 11165387, 12969151, 13192118, 15465786, 8547310
MAR06932 | H2O + O2 + spermine → H+ + H2O2 + NH3 + spermine monoaldehyde | extracellular | 1.4.3.6, 1.4.3.21, 1.4.3.22 | AOC1 or AOC3 or AOC2 | 7040832, 10047787 Closed in the default model.
MAR06935 | H2O + O2 + spermine monoaldehyde → H+ + H2O2 + NH3 + spermine dialdehyde | extracellular | 1.4.3.6, 1.4.3.21, 1.4.3.22 | AOC1 or AOC3 or AOC2 | 10047787, 7040832 Closed in the default model.
MAR06942 | H2O + O2 + spermidine → H+ + H2O2 + NH3 + spermidine monoaldehyde 1 | extracellular | 1.4.3.6, 1.4.3.21, 1.4.3.22 | AOC1 or AOC3 or AOC2 | 10047787, 7040832 Closed in the default model.
MAR06948 | H2O + O2 + spermidine monoaldehyde 1 → H+ + H2O2 + NH3 + spermidine dialdehyde | extracellular | 1.4.3.6, 1.4.3.21, 1.4.3.22 | AOC1 or AOC3 or AOC2 | 7040832, 10047787 Closed in the default model.
MAR06945 | H2O + O2 + spermidine → H+ + H2O2 + NH3 + spermidine monoaldehyde 2 | extracellular | 1.4.3.6, 1.4.3.21, 1.4.3.22 | AOC1 or AOC3 or AOC2 | 7040832, 10047787 Closed in the default model.
MAR06951 | H2O + O2 + spermidine monoaldehyde 2 → H+ + H2O2 + NH3 + spermidine dialdehyde | extracellular | 1.4.3.6, 1.4.3.21, 1.4.3.22 | AOC1 or AOC3 or AOC2 | 10047787, 7040832 Closed in the default model.
MAR06966 | 1,3-diaminopropane + 1-pyrroline ⇌ dehydrospermidine | cytosol | 2.5.1.46 | DHPS | 9188485, 9188485, 9188485, 9188485
MAR08426 | arginine + H2O → ornithine + urea | mitochondria | 3.5.3.1 | ARG2 or ARG1 | -
MAR08427 | ADP + creatine-phosphate + H+ → ATP + creatine | mitochondria | 2.7.3.2 | CKM or CKMT2 or CKB or CKMT1A or CKMT1B | - Closed in the default model.
MAR08431 | creatine-phosphate → creatinine + Pi | cytosol | - | - | -
MAR08432 | FAD + sarcosine + THF → 5,10-methylene-THF + FADH2 + glycine | mitochondria | 1.5.8.3 | SARDH | -
MAR00251: 2, 3-Diketo-5-Methylthio-1-Phosphopentane Degradation Reaction | 2,3-diketo-5-methylthiopentyl-1-phosphate + H2O + O2 → 4-methylthio-2-oxobutanoic acid + formate + 2 H+ + Pi | cytosol | - | - | 2543672 Closed in the default model.
MAR08607 | 4-methylthio-2-oxobutanoic acid + glutamine + 2 H+ → glutamate + methionine | cytosol | - | - | -
MAR02023: L-Arginine, NADPH:Oxygen Oxidoreductase (Nitric-Oxide-Forming) | arginine + 2 NADPH + 2 O2 → citrulline + 2 H2O + 2 NADP+ + NO | cytosol | 1.14.13.39 | NOS2 or NOS1 or NOS3 | 11125020, 7515853
MAR03819 | 1-pyrroline-5-carboxylate + H+ + H2O → L-glutamate 5-semialdehyde | cytosol | 1.5.1.12 | ALDH4A1 | - Closed in the default model.
MAR03820 | 1-pyrroline-5-carboxylate + H+ + H2O → L-glutamate 5-semialdehyde | mitochondria | 1.5.1.12 | ALDH4A1 | 1286669, 2211729, 8621661 Closed in the default model.
MAR03833 | 1-pyrroline-5-carboxylate + 2 H+ + NADPH → NADP+ + proline | cytosol | 1.5.1.2 | PYCR3 or PYCR2 or PYCR1 or LEFTY1 | 12514185, 2722838, 3768405, 6250440 Closed in the default model.
MAR04776 | AKG + O2 + proline → CO2 + succinate + trans-4-hydroxy-L-proline | cytosol | 1.14.11.2 | P4HA2 or P4HA1 or P4HA3 | -
MAR04778 | NAD+ + trans-4-hydroxy-L-proline → 2 H+ + L-1-pyrroline-3-hydroxy-5-carboxylate + NADH | cytosol | 1.5.1.2 | PYCR3 or PYCR2 or PYCR1 or LEFTY1 | 12514185, 3768405, 6250440, 675382 Closed in the default model.
MAR04780 | NADP+ + trans-4-hydroxy-L-proline → 2 H+ + L-1-pyrroline-3-hydroxy-5-carboxylate + NADPH | cytosol | 1.5.1.2 | PYCR3 or PYCR2 or PYCR1 or LEFTY1 | 12514185, 3768405, 6250440, 675382 Closed in the default model.
MAR08610 | FAD + proline → 1-pyrroline-5-carboxylate + FADH2 + H+ | cytosol | 1.5.99.8 | PRODH2 | - Closed in the default model.
MAR03835 | 1-pyrroline-5-carboxylate + 2 H+ + NADH → NAD+ + proline | cytosol | 1.5.1.2 | PYCR3 or PYCR2 or PYCR1 or LEFTY1 | 12376638, 12514185, 16730026, 3768405, 6250440, 9003320 Closed in the default model.
MAR03837 | 1-pyrroline-5-carboxylate + 2 H+ + NADH → NAD+ + proline | mitochondria | 1.5.1.2 | PYCR3 or PYCR2 or PYCR1 or LEFTY1 | - Closed in the default model.
MAR04777 | AKG + O2 + proline → CO2 + succinate + trans-4-hydroxy-L-proline | mitochondria | 1.14.11.2 | P4HA2 or P4HA1 or P4HA3 | - Closed in the default model.
MAR04779 | NAD+ + trans-4-hydroxy-L-proline → 2 H+ + L-1-pyrroline-3-hydroxy-5-carboxylate + NADH | mitochondria | 1.5.1.2 | PYCR3 or PYCR2 or PYCR1 or LEFTY1 | 12514185, 3768405, 6250440, 675382 Closed in the default model.
MAR04784 | 2 H2O + L-1-pyrroline-3-hydroxy-5-carboxylate + NAD+ → H+ + L-erythro-4-hydroxyglutamate + NADH | mitochondria | 1.5.1.12 | ALDH4A1 | 1286669, 15535970, 2211729
MAR04786 | AKG + L-erythro-4-hydroxyglutamate → 4-hydroxy-2-oxoglutarate + glutamate | mitochondria | 2.6.1.1, 2.6.1.23 | GOT1 or GOT2 | -
MAR04787 | 4-hydroxy-2-oxoglutarate → glyoxalate + pyruvate | mitochondria | 4.1.3.16 | HOGA1 | -
MAR08097 | 2 H+ + L-erythro-4-hydroxyglutamate + NADH → H2O + L-4-hydroxyglutamate semialdehyde + NAD+ | mitochondria | 1.5.1.12 | ALDH4A1 | - Closed in the default model.
MAR08098 | L-erythro-4-hydroxyglutamate + OAA → 4-hydroxy-2-oxoglutarate + aspartate | mitochondria | 2.6.1.21 | GOT2 | -
MAR04785 | 2 H2O + L-1-pyrroline-3-hydroxy-5-carboxylate + NADP+ → H+ + L-erythro-4-hydroxyglutamate + NADPH | mitochondria | 1.5.1.12 | ALDH4A1 | 1286669, 2211729 Closed in the default model.
MAR08096 | H+ + H2O + L-1-pyrroline-3-hydroxy-5-carboxylate → L-4-hydroxyglutamate semialdehyde | mitochondria | 1.5.1.12 | ALDH4A1 | - Closed in the default model.
MAR04781 | NADP+ + trans-4-hydroxy-L-proline → 2 H+ + L-1-pyrroline-3-hydroxy-5-carboxylate + NADPH | mitochondria | 1.5.1.2 | PYCR3 or PYCR2 or PYCR1 or LEFTY1 | 12514185, 3768405, 6250440, 675382
MAR08611 | FAD + proline → 1-pyrroline-5-carboxylate + FADH2 + H+ | mitochondria | 1.5.99.8 | PRODH or PRODH2 | - Closed in the default model.
MAR03838 | 1-pyrroline-5-carboxylate + H+ + ubiquinol → proline + ubiquinone | mitochondria | 1.5.99.8 | PRODH or PRODH2 | 18506409 Closed in the default model.
MAR08609 | 1-pyrroline-5-carboxylate + 2 H+ + NADPH → NADP+ + proline | mitochondria | 1.5.1.2 | PYCR3 or PYCR2 or PYCR1 or LEFTY1 | - Closed in the default model.

Genes: ALDH4A1, OAT, OTC, ARG2, ARG1, PYCR3, PYCR2, PYCR1, LEFTY1, PRODH, PRODH2, ALDH18A1, CA5B, CA5A, NOS2, NOS1, NOS3, AMD1, SRM, SMS, AZIN2, ODC1, AOC1, AOC3, AOC2, AGMAT, GAMT, P4HA2, P4HA1, P4HA3, GOT1, GOT2, HOGA1, MTAP, SAT1, SAT2, DHPS, NAGS, ABHD14A-ACY1, ACY1, CKM, CKMT2, CKB, CKMT1A, CKMT1B, SARDH, MAOB, MAOA, ALDH3A2, ALDH2, ALDH1B1, ALDH9A1, ALDH7A1